One subsystem of iJL208 with inactive CHTNDAe (jclachance/iJL208), a genome-scale metabolic model of an organism or community that the file does not name: 12 reactions and 15 genes.

1. dihydroxyacetone kinase, EC 2.7.1.29
   ATP + Dihydroxyacetone -> ADP + Dihydroxyacetone phosphate + H+  (cytosol)
   Genes: Mfl229 Closed in the default model.

2. fructose-bisphosphate aldolase, EC 4.1.2.13
   D-Fructose 1,6-bisphosphate <-> Dihydroxyacetone phosphate + Glyceraldehyde 3-phosphate  (cytosol)
   Genes: Mfl644

3. triose-phosphate isomerase, EC 5.3.1.1
   Dihydroxyacetone phosphate <-> Glyceraldehyde 3-phosphate  (cytosol)
   Genes: tpiA [Mfl504]

4. glyceraldehyde-3-phosphate dehydrogenase, EC 1.2.1.12, 1.2.1.59
   Glyceraldehyde 3-phosphate + NAD+ + Phosphate <-> 3-Phospho-D-glyceroyl phosphate + H+ + NADH  (cytosol)
   Genes: Mfl578

5. phosphoglycerate kinase, EC 2.7.2.3
   3-Phospho-D-glycerate + ATP <-> 3-Phospho-D-glyceroyl phosphate + ADP  (cytosol)
   Genes: pgk [Mfl577]

6. glyceraldehyde-3-phosphate dehydrogenase (NADP)
   Glyceraldehyde 3-phosphate + H2O + NADP+ <-> 3-Phospho-D-glycerate + 2 H+ + NADPH  (cytosol)
   Genes: putA [Mfl259]

7. phosphoglycerate mutase, EC 5.4.2.1, 5.4.2.11, 5.4.2.12
   D-Glycerate 2-phosphate <-> 3-Phospho-D-glycerate  (cytosol)
   Genes: Mfl502

8. enolase, EC 4.2.1.11
   D-Glycerate 2-phosphate <-> H2O + Phosphoenolpyruvate  (cytosol)
   Genes: eno [Mfl468]

9. hexokinase (D-glucose:ATP), EC 2.7.1.1, 2.7.1.2
   ATP + D-Glucose -> ADP + D-Glucose 6-phosphate + H+  (cytosol)
   Genes: Mfl497

10. glucose-6-phosphate isomerase, EC 5.3.1.9
   D-Glucose 6-phosphate <-> D-Fructose 6-phosphate  (cytosol)
   Genes: pgi [Mfl254]

11. phosphofructokinase, EC 2.7.1.11
   ATP + D-Fructose 6-phosphate -> ADP + D-Fructose 1,6-bisphosphate + H+  (cytosol)
   Genes: pfkA [Mfl174]

12. pyruvate dehydrogenase, EC 1.2.1, 1.2.1.51, 1.2.4.1
   CoA + NAD+ + Pyruvate -> Acetyl-CoA + CO2 + NADH  (cytosol)
   Genes: Mfl041 and Mfl042 and (Mfl039 and Mfl040)

Genes: Mfl229, eno, Mfl644, Mfl578, putA, Mfl497, Mfl041, Mfl042, Mfl039, Mfl040, pfkA, pgi, pgk, Mfl502, tpiA

Subsystem: Glycolysis/Gluconeogenesis